2_gapfilling_blastp (AuReMe/MeneVal): L-carnitine degradation I
Organism: an organism or community that the file does not name
4 reactions and 4 genes.

reaction | equation | compartment | EC | gene rule | PMID
LCARNCOALIG-RXN: Probable crotonobetaine/carnitine-CoA ligase | CoA + L-carnitine + ATP => (R)-carnitinyl-CoA + AMP + diphosphate | cytosol | - | c0046 | -
CARNDETRU-RXN: Carnitinyl-CoA dehydratase | (R)-carnitinyl-CoA <=> H2O + crotonobetainyl-CoA | cytosol | - | c0045 | -
CROBETREDUCT-RXN: Crotonobetainyl-CoA dehydrogenase | crotonobetainyl-CoA + a reduced electron-transfer flavoprotein => γ-butyrobetainyl-CoA + an oxidized electron-transfer flavoprotein + H+ | cytosol | - | c0048 | -
RXN0-3601: Crotonobetainyl-CoA:carnitine CoA-transferase | γ-butyrobetainyl-CoA + L-carnitine => γ-butyrobetaine + (R)-carnitinyl-CoA | cytosol | - | c0047 | -